93061.132 (emmamglass/PATHGENN): Ubiquinone and other terpenoid-quinone biosynthesis
Organism: Staphylococcus aureus subsp. aureus NCTC 8325
22 reactions and 20 genes.
The model file names no subsystems; reactions are grouped by the subsystem or pathway that their identifiers have in BiGG, VMH, KEGG or MetaCyc, so a group may be only a fragment of its pathway.
Gene identifiers with a prefix, such as sau:SA1303, appear to be sequence matches in KEGG and can belong to other species.

- 2-Polyprenyl-6-methoxy-1,4-benzoquinone + S-Adenosyl-L-methionine <-> 2-Polyprenyl-3-methyl-6-methoxy-1,4-benzoquinone + S-Adenosyl-homocysteine + H+ in the cytosol. R08774 (EC 2.1.1.201), encoded by sau:SA1303.
- 2dmmq7 + S-Adenosyl-L-methionine <-> S-Adenosyl-homocysteine + H+ + mql7 in the cytosol. S-Adenosyl-L-Methione:Demethylmenaquinone Methyltransferase (EC 2.1.1.163), encoded by sau:SA1303.
- Demethylmenaquinol + S-Adenosyl-L-methionine <-> S-Adenosyl-homocysteine + H+ + Menaquinol in the cytosol. S-adenosyl-L-methione:demethylmenaquinol methyltransferase (EC 2.1.1.163), encoded by sau:SA1303.
- 2-Octaprenyl-3-methyl-5-hydroxy-6-methoxy-1,4-benzoquinone + S-Adenosyl-L-methionine <-> Ubiquinone-8 + S-Adenosyl-homocysteine + 3 H+ in the cytosol. R05614 (EC 2.1.1.64), encoded by span:AWL63_07680.
- 2-Octaprenyl-6-hydroxyphenol + S-Adenosyl-L-methionine <-> 2-Octaprenyl-6-methoxyphenol + S-Adenosyl-homocysteine + H+ in the cytosol. S-Adenosyl-L-Methionine:3-(All-Trans-Octaprenyl)Benzene-1,2-Diol 2-O-Methyltransferase (EC 2.1.1.222), encoded by span:AWL63_07680.
- 3-Polyprenylcatechol + S-Adenosyl-L-methionine <-> 2-Polyprenyl-6-methoxyphenol + S-Adenosyl-homocysteine + H+ in the cytosol. S-Adenosyl-L-Methionine:3-Polyprenylcatechol 1-O-Methyltransferase; (EC 2.1.1.-, 2.1.1.222), encoded by span:AWL63_07680.
- 2-Polyprenyl-3-methyl-5-hydroxy-6-methoxy-1,4-benzoquinone + S-Adenosyl-L-methionine <-> S-Adenosyl-homocysteine + Q in the cytosol. R08781 (EC 2.1.1.114, 2.1.1.64), encoded by span:AWL63_07680.
- mql7 + NADH + H+ <-> Menaquinol + NAD in the cytosol. Nadh:Menaquinone Oxidoreductase (EC 1.6.5.2), encoded by mii:BTJ40_11310 or bmyo:BG05_2706 or pdh:B9T62_06150 or swa:A284_10550.
- 2-Octaprenyl-6-methoxy-1,4-benzoquinone + S-Adenosyl-L-methionine -> 2-Octaprenyl-3-methyl-6-methoxy-1,4-benzoquinone + S-Adenosyl-homocysteine + H+ in the cytosol. rxn03397_c (EC 2.1.1.201), encoded by sau:SA1303.
- L-Tyrosine + 2-Oxoglutarate <-> p-hydroxyphenylpyruvate + L-Glutamate in the cytosol. Tyrosine Transaminase (EC 2.6.1.1, 2.6.1.5, 2.6.1.57), encoded by tphg:FUT81_09625 or mdv:C5Q96_00430 or sac:SACOL2701 or sau:SA0679.
- delta-Tocopherol + S-Adenosyl-L-methionine -> beta-Tocopherol + S-Adenosyl-homocysteine + H+ in the cytosol. RXN-2562 (EC 2.1.1.95), encoded by cyn:Cyan7425_3207.
- gamma-Tocopherol + S-Adenosyl-L-methionine -> Vitamin E + S-Adenosyl-homocysteine + H+ in the cytosol. S-adenosyl-L-methionine:gamma-tocopherol 5-O-methyltransferase (EC 2.1.1.95), encoded by cyn:Cyan7425_3207.
- 4-Hydroxybenzoyl-CoA + H2O -> 4-Hydroxybenzoate + CoA + H+ in the cytosol. 4-Hydroxybenzoyl-CoA hydrolase (EC 3.1.2.23), encoded by ppud:DW66_4438.
- Chorismate <-> Isochorismate in the cytosol. Menf (EC 5.4.4.2, 5.4.99.6), encoded by sam:MW0926.
- Isochorismate + 2-Oxoglutarate + H+ -> CO2 + 2-Succinyl-5-enolpyruvyl-6-hydroxy-3-cyclohexene-1-carboxylate in the cytosol. Sephchc Synthase (EC 2.2.1.9), encoded by sac:SACOL1052.
- 2-Succinyl-5-enolpyruvyl-6-hydroxy-3-cyclohexene-1-carboxylate -> Pyruvate + SHCHC in the cytosol. 5-Enolpyruvoyl-6-Hydroxy-2-Succinylcyclohex-3-Ene-1-Carboxylate Pyruvate-Lyase [(1R,6R)-6-Hydroxy-2-Succinylcyclohexa-2,4-Diene-1-Carboxylate-Forming] (EC 4.2.99.20), encoded by sac:SACOL1053.
- SHCHC -> Succinylbenzoate + H2O in the cytosol. (1R,6R)-6-hydroxy-2-succinylcyclohexa-2,4-diene-1-carboxylate hydrolyase (2-succinylbenzoate-forming) (EC 4.2.1.113), encoded by sac:SACOL1843.
- Succinylbenzoate + ATP + CoA -> Succinylbenzoyl-CoA + PPi + AMP + H+ in the cytosol. O-Succinylbenzoate:CoA ligase (AMP-forming) (EC 6.2.1.26), encoded by sac:SACOL1844.
- Succinylbenzoyl-CoA + H+ <-> H2O + 1,4-Dihydroxy-2-naphthoyl-CoA in the cytosol. Naphthoate Synthase (EC 4.1.3.36), encoded by sar:SAR1019.
- 1,4-Dihydroxy-2-naphthoyl-CoA + H2O -> CoA + H+ + 1-4-Dihydroxy-2-naphthoate in the cytosol. 1,4-dihydroxy-2-naphthoyl-CoA hydrolase (EC 3.1.2.28), encoded by sdp:NCTC12225_02125.
- 1-4-Dihydroxy-2-naphthoate + Phytyl diphosphate -> Demethylphylloquinone + CO2 + PPi + 2 H+ in the cytosol. rxn04673 (EC 2.5.1.-), encoded by sau:SA0894.
- Demethylphylloquinone + S-Adenosyl-L-methionine -> Vitamin K1 + S-Adenosyl-homocysteine + H+ in the cytosol. rxn04674 (EC 2.1.1.163), encoded by sau:SA1303.

Genes: mii:BTJ40_11310, bmyo:BG05_2706, pdh:B9T62_06150, swa:A284_10550, sau:SA1303, sau:SA0894, sdp:NCTC12225_02125, tphg:FUT81_09625, mdv:C5Q96_00430, sac:SACOL2701, sau:SA0679, cyn:Cyan7425_3207, span:AWL63_07680, sar:SAR1019, sac:SACOL1843, sac:SACOL1053, sac:SACOL1844, sac:SACOL1052, ppud:DW66_4438, sam:MW0926